One subsystem of ecoli_k12_genome (kshitijtandon/fisabio-gapseq-workshop), a genome-scale metabolic model of an organism or community that the file does not name: 7 reactions and 2 genes.

- 2-Oxoglutarate + L-Aspartate <=> L-Glutamate + Oxaloacetate in the cytosol. L-Aspartate:2-oxoglutarate aminotransferase (EC 2.6.1.1), encoded by NP_415448.1 or NP_418478.1.
- 2-Oxoglutarate + L-Phenylalanine <=> L-Glutamate + Phenylpyruvate in the cytosol. L-Phenylalanine:2-oxoglutarate aminotransferase (EC 2.6.1.1, 2.6.1.57, 2.6.1.27), encoded by NP_415448.1 or NP_418478.1.
- 2-Oxoglutarate + L-Tyrosine <=> L-Glutamate + p-hydroxyphenylpyruvate in the cytosol. L-Tyrosine:2-oxoglutarate aminotransferase (EC 2.6.1.1), encoded by NP_415448.1 or NP_418478.1.
- 2-Oxoglutarate + L-Cysteine <=> L-Glutamate + Mercaptopyruvate in the cytosol. L-Cysteine:2-oxoglutarate aminotransferase (EC 2.6.1.3), encoded by NP_415448.1 or NP_418478.1.
- 2-Oxoglutarate + L-Cysteate <=> L-Glutamate + 3-Sulfopyruvate in the cytosol. L-Cysteate:2-oxoglutarate aminotransferase (EC 2.6.1.1), encoded by NP_415448.1 or NP_418478.1.
- 2-Oxoglutarate + 3-Sulfinoalanine <=> L-Glutamate + 3-Sulfinopyruvate in the cytosol. 3-Sulfino-L-alanine:2-oxoglutarate aminotransferase (EC 2.6.1.1), encoded by NP_415448.1 or NP_418478.1.
- 2-Oxoglutarate + (2S,4R)-2-amino-4-hydroxypentanedioate <=> L-Glutamate + (2R)-2-hydroxy-4-oxopentanedioate in the cytosol. L-erythro-4-Hydroxyglutamate:2-oxoglutarate aminotransferase (EC 2.6.1.1), encoded by NP_415448.1 or NP_418478.1.

Genes: NP_415448.1, NP_418478.1

Subsystem: L-aspartate degradation I